One subsystem of 883158.3 (emmamglass/ProbioticsAndWomensHealth), a genome-scale metabolic model of Prevotella micans F0438: 4 reactions and 2 genes.
The model file names no subsystems; reactions are grouped by the subsystem or pathway that their identifiers have in BiGG, VMH, KEGG or MetaCyc, so a group may be only a fragment of its pathway.
Identifiers like fnu:FN1424 are KEGG genes, often of other species, which seem to stand in for this genome's matching genes.

- FAD + Butyryl-CoA <-> Crotonyl-CoA + FADH2 in the cytosol. Butanoyl-CoA:oxygen 2-oxidoreductase (EC 1.3.3.6, 1.3.8.1, 1.3.99.-), encoded by fnu:FN1424 or lbi:LEPBI_I1259.
- (2E)-Dodecenoyl-CoA + FADH2 -> Lauroyl-CoA + FAD in the cytosol. Lauroyl-CoA:(acceptor) 2,3-oxidoreductase (EC 1.3.3.6, 1.3.99.-, 1.3.99.13), encoded by lbi:LEPBI_I1259.
- (2E)-Octenoyl-CoA + FADH2 -> Octanoyl-CoA + FAD in the cytosol. Octanoyl-CoA:oxygen 2-oxidoreductase (EC 1.3.3.6, 1.3.99.-, 1.3.99.13), encoded by lbi:LEPBI_I1259.
- (2E)-Decenoyl-CoA + FADH2 -> Decanoyl-CoA + FAD in the cytosol. Decanoyl-CoA:(acceptor) 2,3-oxidoreductase (EC 1.3.3.6, 1.3.99.-, 1.3.99.13), encoded by lbi:LEPBI_I1259.

Genes: fnu:FN1424, lbi:LEPBI_I1259

Subsystem: Fatty Acid Degradation